Quorum sensing - Bacillus subtilis XF-1
KEGG pathway bsx02024
Organism: Bacillus subtilis XF-1 (Prokaryotes > Bacteria > Bacilli > Bacillus)
Derived from the reference map by orthology, which does not show that the pathway is active here.
Class: Cellular Processes > Cellular community - prokaryotes

[Interactions and regulation (reference wiring, genes placed by orthology)]
luxS is linked to R-THMF (relation type not given).
C663_3031 [comX] is linked to comP via ComX pheromone.
phrA is linked to rapA via PhrC pentapeptide/PhrF pentapeptide/PhrK pentapeptide.
rapA inhibits spo0F by dephosphorylation.
spo0F activates spo0A by phosphorylation.
C663_0710 [rapH] inhibits degU.
C663_0710 [rapH] inhibits spo0F by dephosphorylation.
rapB inhibits spo0F by dephosphorylation.
spo0B activates spo0A by phosphorylation.

[Genes]
luxS (C663_2916): S-ribosylhomocysteinase [K07173; EC 4.4.1.21]
hfq (C663_1783): RNA-binding protein [K03666]
trpE (C663_2141): anthranilate synthase component I [K01657; EC 4.1.3.27]
pel (C663_0779): pectate lyase [K01728; EC 4.2.2.2]
lcfB (C663_1051): acyl-CoA synthetase [K01897; EC 6.2.1.3]
lcfA (C663_2701): long chain acyl-CoA ligase (degradative) [K01897; EC 6.2.1.3]
gmuG (C663_0571): endo-1,4-beta-mannosidase [K01218; EC 3.2.1.78]
ribD (C663_2205): fused diaminohydroxyphosphoribosylaminopyrimidine deaminase [K11752; EC 3.5.4.26, 1.1.1.193]
oppA (C663_1170): oligopeptide ABC transporter [K15580]
oppB (C663_1171): oligopeptide ABC transporter (permease) [K15581]
oppC (C663_1172): oligopeptide ABC transporter (permease) [K15582]
oppD (C663_1173): sporulation protein [K15583]
oppF (C663_1174): sporulation protein [K10823]
appA (C663_1165): oligopeptide-binding protein [K02035]
appB (C663_1166): oligopeptide transport system permease protein [K02033]
appC (C663_1167): oligopeptide transport system permease protein [K02034]
appD (C663_1163): oligopeptide ABC transporter (ATP-binding protein) [K02031]
appF (C663_1164): oligopeptide ABC transporter ATP-binding protein [K02032]
spoIIIJ (C663_4033): OxaA-like protein precursor [K03217]
yqjG (C663_2270): OxaA-like protein precursor [K03217]
mpr (C663_0212): extracellular metalloprotease [K01318; EC 3.4.21.19]
C663_3031: hypothetical protein [K02253]
comQ (C663_3032): transcriptional regulator [K02251]
comP (C663_3030): sensor histidine kinase [K07680; EC 2.7.13.3]
comK (C663_1066): competence transcription factor [K02250]
srfAC (C663_0343): surfactin synthetase [K15656]
srfAD (C663_0344): surfactin synthetase [K15657]
phrG (C663_3948): secreted regulator of the activity of phosphatase RapG [K06356]
phrA (C663_1276): secreted inhibitor of the activity of phosphatase [K06352]
secDF (C663_2605): bifunctional preprotein translocase subunit SecD/SecF [K12257]
secE (C663_0101): preprotein translocase subunit SecE [K03073]
secG (C663_3234): preprotein translocase subunit [K03075]
secY (C663_0135): Preprotein translocase subunit secY [K03076]
yrbF (C663_2610): UPF0092 membrane protein [K03210]
C663_3415: hypothetical protein [K03070; EC 7.4.2.8]
ftsY (C663_1639): signal recognition particle (docking protein) [K03110]
ffh (C663_1642): signal recognition particle-like (SRP) GTPase [K03106; EC 3.6.5.4]
rapC (C663_0370): Response regulator aspartate phosphatase C [K06361; EC 3.1.-.-]
rapF (C663_3647): response regulator aspartate phosphatase [K06364; EC 3.1.-.-]
C663_0710: hypothetical protein [K06366; EC 3.1.-.-]
rapA (C663_1275): response regulator aspartate phosphatase [K06359; EC 3.1.-.-]
rapB (C663_3565): response regulator aspartate phosphatase [K06360; EC 3.1.-.-]
degU (C663_3435): two-component response regulator [K07692]
spo0F (C663_3613): two-component response regulator [K02490]
spo0B (C663_2634): sporulation initiation phosphotransferase [K06375; EC 2.7.-.-]
spo0A (C663_2304): response regulator [K07699]
nprB (C663_1135): extracellular neutral protease B [K08777; EC 3.4.24.-]
